C5-branched dibasic acid metabolism in an organism or community that the file does not name
Subsystem of tarmodelspmobe (hongzhonglu/AlphaGEM), a genome-scale metabolic model of an organism or community that the file does not name. It holds 4 reactions and 9 genes.

reaction | equation | compartment | EC | gene rule | PMID
r_0668: itaconate-CoA ligase (ADP-forming) | ATP + CoA + itaconate <-> ADP + itaconyl-CoA + phosphate | mitochondrion | 6.2.1.5 | (O94415 and Q9P7W3) or (O94415 and O13750) or (O13907 and Q9P7W3) or (O13907 and O13750) | 9874242
r_1008: spontaneous cis-aconitate(3-) to trans-aconitate | cis-aconitate <-> trans-aconitate | mitochondrion | - | - | 11329290
r_1009: spontaneous cis-aconitate(3-) to trans-aconitate | cis-aconitate <-> trans-aconitate | cytosol | - | - | 11329290
r_1046: trans-aconitate 3-methyltransferase | S-adenosyl-L-methionine + trans-aconitate -> (2E)-3-(methoxycarbonyl)pent-2-enedioic acid + S-adenosyl-L-homocysteine | cytosol | 2.1.1.145 | Q9UTA9 or O13871 or O74529 or Q9UTA8 or O94628 | 15147181

Genes: O94415, Q9P7W3, O13750, O13907, Q9UTA9, O13871, O74529, Q9UTA8, O94628